Nitrogen metabolism in an organism or community that the file does not name
Subsystem of model1 (rafaefarrukh/BSc_Thesis), a genome-scale metabolic model of an organism or community that the file does not name. It holds 7 reactions and 5 genes.
The model file names no subsystems; reactions are grouped by the subsystem or pathway that their identifiers have in BiGG, VMH, KEGG or MetaCyc, so a group may be only a fragment of its pathway.

1. Allantoinase, EC 3.5.2.5
   Allantoin + H2O -> Allantoate + H+  (cytosol)
   Genes: MPDKNC_03962

2. Glutamate dehydrogenase (NAD), EC 1.4.1.2, 1.4.1.3, 1.4.1.4
   L-Glutamate + H2O + NAD+ <-> 2-Oxoglutarate + 2 H+ + NADH + Ammonia  (cytosol)
   Genes: MPDKNC_03863

3. Nitric oxide dioxygenase, EC 1.14.12.17
   NADH + 2 Nitric oxide + 2 O2 -> H+ + NAD+ + 2 Nitrate  (cytosol)
   Genes: MPDKNC_00645

4. Nitric oxide dioxygenase, EC 1.14.12.17
   NADPH + 2 Nitric oxide + 2 O2 -> H+ + NADP+ + 2 Nitrate  (cytosol)
   Genes: MPDKNC_00645

5. Ureidoglycolate hydrolase, EC 3.5.1.116, 3.5.3.19
   H2O + 2 H+ + (-)-Ureidoglycolate -> CO2 + Glyoxylate + 2 Ammonium  (cytosol)

6. Urea carboxylase, EC 6.3.4.6
   ATP + Bicarbonate + Urea <-> ADP + Allophanate + H+ + Phosphate  (cytosol)
   Genes: MPDKNC_00471

7. Allophanate hydrolase, EC 3.5.1.54
   Allophanate + H2O + 3 H+ -> 2 CO2 + 2 Ammonium  (cytosol)
   Genes: MPDKNC_00471 or (MPDKNC_00472 and MPDKNC_00471)

Genes: MPDKNC_03962, MPDKNC_00471, MPDKNC_00472, MPDKNC_03863, MPDKNC_00645